One subsystem of Path2Models BMID000000140244, a genome-scale metabolic model of Rhodobacter sphaeroides (strain KD131 / KCTC 12085): 3 reactions and 5 genes.
The model assigns no subsystems; reactions are grouped by the KEGG pathway of their KEGG reaction, so a group may be only a fragment of its pathway. Arrows are two-way because the pipeline did not curate directions.

1. L-Valine:2-oxoglutarate aminotransferase, EC 2.6.1.42, 2.6.1.6
   3-methyl-2-oxobutanoate + L-glutamate <-> L-valine zwitterion + 2-oxoglutarate  (intracellular)
   Genes: RSKD131_0532 or RSKD131_2536 or RSKD131_2613 or MetaCyc_GH1P_2568_MONOMER or MetaCyc_GH1P_2645_MONOMER

2. L-Isoleucine:2-oxoglutarate aminotransferase, EC 2.6.1.42, 2.6.1.67
   2-oxoglutarate + L-isoleucine zwitterion <-> (S)-3-methyl-2-oxovalerate + L-glutamate  (intracellular)
   Genes: RSKD131_0532 or RSKD131_2536 or RSKD131_2613 or MetaCyc_GH1P_2568_MONOMER or MetaCyc_GH1P_2645_MONOMER

3. L-Leucine:2-oxoglutarate aminotransferase, EC 2.6.1.42, 2.6.1.6, 2.6.1.67
   4-methyl-2-oxopentanoate + L-glutamate <-> L-leucine zwitterion + 2-oxoglutarate  (intracellular)
   Genes: RSKD131_0532 or RSKD131_2536 or RSKD131_2613 or MetaCyc_GH1P_2568_MONOMER or MetaCyc_GH1P_2645_MONOMER

Subsystem: Glucosinolate biosynthesis